Reactions with no subsystem in Salmonella enterica subsp. enterica serovar Typhimurium str. LT2 (part 2 of 5)
Subsystem of Salmonella_typhimurium_LT2_SEED_model (yw595/SEED), a genome-scale metabolic model of Salmonella enterica subsp. enterica serovar Typhimurium str. LT2. It holds 789 reactions and 532 genes.

reaction | equation | compartment | EC | gene rule | PMID
rxn00568: ammonium-hydroxide:NADP+ oxidoreductase | 3 NADH + 5 H+ + Nitrite → 2 H2O + 3 NAD + NH3 | cytosol | 1.7.1.4 | peg.3354 and peg.3355 | -
rxn10120: Nitrate reductase (Ubiquinol-8) | 2 H+ [cytosol] + Nitrate [cytosol] + Ubiquinol-8 [cytosol] ⇌ H2O [cytosol] + 2 H+ [extracellular] + Nitrite [cytosol] + Ubiquinone-8 [cytosol] | several | 1.7.99.4 | (peg.1526 and peg.1527 and peg.1528 and peg.1529) or (peg.1702 and peg.1703 and peg.1704 and peg.1705) or (peg.2179 and peg.2180 and peg.2181 and peg.2182 and peg.2183) | -
rxn05625: nitrite transport in via proton symport | H+ [extracellular] + Nitrite [extracellular] ⇌ H+ [cytosol] + Nitrite [cytosol] | several | - | (peg.1525) or (peg.1706) | -
rxn10119: Hydrogenase (menaquinone8: 2 protons) | 2 H+ [cytosol] + H2 [cytosol] + Menaquinone 8 [cytosol] → 2 H+ [extracellular] + Menaquinol 8 [cytosol] | several | 1.18.99.1 | (peg.3041 and peg.3038) or (peg.1487) or (peg.1728) | -
rxn08354: Dimethyl sulfoxide reductase (Menaquinol 8) | DMSO + Menaquinol 8 ⇌ H2O + Methyl sulfide + Menaquinone 8 | cytosol | - | (peg.591 and peg.592 and peg.593) or (peg.930 and peg.931 and peg.932) or (peg.1449 and peg.1450 and peg.1448 and peg.1447) or (peg.2444 and peg.2443 and peg.2442) or (peg.4143 and peg.4144 and peg.4145) | -
rxn08356: Dimethyl sulfoxide reductase (Demethylmenaquinol 8) | DMSO + 2-Demethylmenaquinol 8 ⇌ H2O + Methyl sulfide + 2-Demethylmenaquinone 8 | cytosol | - | (peg.591 and peg.592 and peg.593) or (peg.930 and peg.931 and peg.932) or (peg.1449 and peg.1450 and peg.1448 and peg.1447) or (peg.2444 and peg.2443 and peg.2442) or (peg.4143 and peg.4144 and peg.4145) | -
rxn10117: Hydrogenase (Demethylmenaquinone-8: 2 protons) | 2 H+ [cytosol] + H2 [cytosol] + 2-Demethylmenaquinone 8 [cytosol] → 2 H+ [extracellular] + 2-Demethylmenaquinol 8 [cytosol] | several | 1.18.99.1 | (peg.3041 and peg.3038) or (peg.1487) or (peg.1728) | -
rxn09315: Trimethylamine N-oxide reductase (demethylmenaquinol 8) | H+ + (CH3)3NO + 2-Demethylmenaquinol 8 ⇌ H2O + (CH3)3N + 2-Demethylmenaquinone 8 | cytosol | - | (peg.591 and peg.592 and peg.593) or (peg.930 and peg.931 and peg.932) or (peg.1449 and peg.1450 and peg.1448 and peg.1447) or (peg.2444 and peg.2443 and peg.2442) or (peg.4143 and peg.4144 and peg.4145) | -
rxn09313: Trimethylamine N-oxide reductase (menaquinol 8) | H+ + (CH3)3NO + Menaquinol 8 ⇌ H2O + (CH3)3N + Menaquinone 8 | cytosol | - | (peg.591 and peg.592 and peg.593) or (peg.930 and peg.931 and peg.932) or (peg.1449 and peg.1450 and peg.1448 and peg.1447) or (peg.2444 and peg.2443 and peg.2442) or (peg.4143 and peg.4144 and peg.4145) | -
rxn08793: L-Lactate dehydrogenase (menaquinone) | L-Lactate + Menaquinone 8 → Pyruvate + Menaquinol 8 | cytosol | 1.1.2.3 | peg.3570 | -
rxn08557: glycerol-3-phosphate dehydrogenase (menaquinone-8) | Glycerol-3-phosphate + Menaquinone 8 → Glycerone-phosphate + Menaquinol 8 | cytosol | 1.1.99.5 | (peg.2207 and peg.2208 and peg.2209) or (peg.3405) | -
rxn08336: dihydroorotic acid (menaquinone-8) | S-Dihydroorotate + Menaquinone 8 → Orotate + Menaquinol 8 | cytosol | 1.3.3.1 | peg.1025 | -
rxn01362: Orotidine-5'-phosphate:pyrophosphate phosphoribosyltransferase | PRPP + Orotate → PPi + Orotidylic acid | cytosol | 2.4.2.10 | peg.3609 | -
rxn00710: Orotidine-5'-phosphate carboxy-lyase | H+ + Orotidylic acid → CO2 + UMP | cytosol | 4.1.1.23 | peg.1653 | -
rxn08558: glycerol-3-phosphate dehydrogenase (demethylmenaquinone-8) | Glycerol-3-phosphate + 2-Demethylmenaquinone 8 → Glycerone-phosphate + 2-Demethylmenaquinol 8 | cytosol | 1.1.5.3, 1.1.99.5 | (peg.2207 and peg.2208 and peg.2209) or (peg.3405) | -
rxn10094: S-adenosylmethione:2-demethylmenaquinone methyltransferase | S-Adenosyl-L-methionine + 2-Demethylmenaquinone 8 → S-Adenosyl-homocysteine + H+ + Menaquinone 8 | cytosol | - | peg.3829 | -
rxn11944: Methyltransferase | S-Adenosyl-homocysteine + H+ + 5-Methyltetrahydropteroyltri-L-glutamate ⇌ S-Adenosyl-L-methionine + Tetrahydropteroyltri-L-glutamate | cytosol | 2.1.1.- | peg.3824 | -
rxn08180: Biotin synthase | S-Adenosyl-L-methionine + S + Dethiobiotin → L-Methionine + H+ + BIOT + 5'-Deoxyadenosine | cytosol | 2.8.1.6 | peg.760 | -
rxn08178: Biotin sulfoxide reductase | NADH + H+ + d-biotin d-sulfoxide ⇌ H2O + NAD + BIOT | cytosol | - | peg.3521 | -
rxn08179: Biotin sulfoxide reductase | NADPH + H+ + d-biotin d-sulfoxide ⇌ H2O + NADP + BIOT | cytosol | - | peg.3521 | -
rxn11946: 3-demethylubiquinone-9 3-o-methyltransferase | S-Adenosyl-L-methionine + 2-Octaprenyl-3-methyl-5-hydroxy-6-methoxy-1,4-benzoquinone ⇌ S-Adenosyl-homocysteine + Ubiquinone-8 | cytosol | 2.1.1.64 | peg.2199 | -
rxn10180: Pantothenate sodium symporter | PAN [extracellular] + Na+_Na [extracellular] ⇌ PAN [cytosol] + Na+_Na [cytosol] | several | - | peg.3269 | -
rxn05209: Proton sodium antiport | H+ [cytosol] + Na+_Na [extracellular] ⇌ H+ [extracellular] + Na+_Na [cytosol] | several | - | (peg.1505 and peg.1747) or (peg.4107) or (peg.40) | -
rxn05221: Na+:proline symport | L-Proline [extracellular] + Na+_Na [extracellular] ⇌ L-Proline [cytosol] + Na+_Na [cytosol] | several | - | peg.1089 | -
rxn10945: EX_pro_L_e | L-Proline [extracellular] ⇌ L-Proline [cytosol] | several | - | peg.4128 | -
rxn05638: L-proline transport in via proton symport | H+ [extracellular] + L-Proline [extracellular] ⇌ H+ [cytosol] + L-Proline [cytosol] | several | - | peg.4128 | -
rxn05306: PHEt6 | L-Phenylalanine [extracellular] + H+ [extracellular] ⇌ L-Phenylalanine [cytosol] + H+ [cytosol] | several | 2.A.3.1.- | peg.148 and peg.548 | -
rxn05572: glucarate transport in via proton symport | H+ [extracellular] + D-Glucarate [extracellular] ⇌ H+ [cytosol] + D-Glucarate [cytosol] | several | 2.A.3.1.- | peg.2859 | -
rxn07845: D-glucarate hydro-lyase | D-Glucarate → H2O + 2-Dehydro-3-deoxy-D-glucarate | cytosol | 4.2.1.40 | peg.2857 and peg.2858 | -
rxn05252: FACOAL170(ISO) | ATP + CoA + H+ + fa11 → PPi + AMP + fa11coa | cytosol | 6.2.1.3 | (peg.1307) or (peg.1759) | -
rxn10214: isoheptadecanoyl-1-acylglycerol-3-phosphate O-acyltransferase | fa11coa + 1-isoheptadecanoyl-sn-glycerol 3-phosphate → CoA + 1,2-diisoheptadecanoyl-sn-glycerol 3-phosphate | cytosol | 2.3.1.51 | peg.3064 | -
rxn10253: isoheptadecanoyl-Diacylglycerol kinase | ATP + 1,2-Diisoheptadecanoyl-sn-glycerol ⇌ ADP + 1,2-diisoheptadecanoyl-sn-glycerol 3-phosphate | cytosol | 2.7.1.107 | peg.4074 | -
rxn10220: isoheptadecanoyl-phosphatidate cytidylyltransferase | CTP + 1,2-diisoheptadecanoyl-sn-glycerol 3-phosphate ⇌ PPi + CDP-1,2-diisoheptadecanoylglycerol | cytosol | 2.7.7.41 | peg.220 | -
rxn10259: isoheptadecanoyl-CDPdiacylglycerol:sn-glycerol-3-phosphate 3-phosphatidyltransferase | Glycerol-3-phosphate + CDP-1,2-diisoheptadecanoylglycerol ⇌ CMP + Diisoheptadecanoylphosphatidylglycerophosphate | cytosol | 2.7.8.5 | peg.1880 | -
rxn10265: isoheptadecanoyl-Phosphatidylglycerophosphate phosphohydrolase | H2O + Diisoheptadecanoylphosphatidylglycerophosphate → Phosphate + H+ + Diisoheptadecanoylphosphatidylglycerol | cytosol | 3.1.3.27 | (peg.405) or (peg.1656) | -
rxn10337: isoheptadecanoyl-cardiolipin synthase | 2 Diisoheptadecanoylphosphatidylglycerol ⇌ Glycerol + Isoheptadecanoylcardiolipin (B. subtilis) | cytosol | - | (peg.1110) or (peg.1685) or (peg.777) | -
rxn10342: isohexadecanoyl-cardiolipin synthase | 2 Diisohexadecanoylphosphatidylglycerol ⇌ Glycerol + Isohexadecanoylcardiolipin (B. subtilis) | cytosol | - | (peg.1110) or (peg.1685) or (peg.777) | -
rxn10340: isopentadecanoyl-cardiolipin synthase | 2 Diisopentadecanoylphosphatidylglycerol ⇌ Glycerol + Isopentadecanoylcardiolipin (B. subtilis) | cytosol | - | (peg.1110) or (peg.1685) or (peg.777) | -
rxn10339: isotetradecanoyl-cardiolipin synthase | 2 Diisotetradecanoylphosphatidylglycerol ⇌ Glycerol + Isotetradecanoylcardiolipin (B. subtilis) | cytosol | - | (peg.1110) or (peg.1685) or (peg.777) | -
rxn10334: palmitoyl-cardiolipin synthase | 2 Phosphatidylglycerol dihexadecanoyl ⇌ Glycerol + Palmitoylcardiolipin (B. subtilis) | cytosol | - | (peg.1110) or (peg.1685) or (peg.777) | -
rxn08669: Glycerophosphodiester phosphodiesterase (Glycerophosphoglycerol) | H2O + Glycerophosphoglycerol ⇌ Glycerol-3-phosphate + Glycerol | cytosol | 3.1.4.46 | (peg.2205) or (peg.3430) | -
rxn08800: Lysophospholipase L1 (2-acylglycerophosphotidate, n-C16:1) (periplasm) | H2O + 1-hexadec-9-enoyl-sn-glycerol 3-phosphate ⇌ H+ + Glycerol-3-phosphate + hexadecenoate | cytosol | 3.1.1.5 | peg.3820 | -
rxn08823: Lysophospholipase L2 (2-acylglycerophosphotidate, n-C18:1) | H2O + 2-octadec-11-enoyl-sn-glycerol 3-phosphate ⇌ H+ + Glycerol-3-phosphate + octadecenoate | cytosol | 3.1.1.5 | peg.3820 | -
rxn09113: Phosphatidylglycerol synthase (n-C18:0) | Glycerol-3-phosphate + CDP-1,2-dioctadecanoylglycerol ⇌ CMP + Phosphatidylglycerophosphate dioctadecanoyl | cytosol | 2.7.8.5 | peg.1880 | -
rxn09106: phosphatidylglycerol phosphate phosphatase (n-C18:0) | H2O + Phosphatidylglycerophosphate dioctadecanoyl → Phosphate + H+ + Phosphatidylglycerol dioctadecanoyl | cytosol | 3.1.3.27 | (peg.405) or (peg.1656) | -
rxn09163: Phospholipase A2 (phosphatidylglycerol, n-C18:0) (periplasm) | H2O + Phosphatidylglycerol dioctadecanoyl ⇌ H+ + ocdca + 1-Acyl-sn-glycero-3-phosphoglycerol octadecanoyl | cytosol | 3.1.1.4 | peg.3816 | -
rxn10161: Octadecanoate transport via proton symport | H+ [extracellular] + ocdca [extracellular] ⇌ H+ [cytosol] + ocdca [cytosol] | several | - | peg.2314 | -
rxn09149: Phospholipase A2 (phosphatidate, n-C18:0) (periplasm) | H2O + 1,2-dioctadecanoyl-sn-glycerol 3-phosphate ⇌ H+ + ocdca + 1-octadecanoyl-sn-glycerol 3-phosphate | cytosol | 3.1.1.4 | peg.3816 | -
rxn09449: fatty-acid--CoA ligase (octadecanoate) | ATP + CoA + H+ + ocdca → PPi + AMP + strcoa | cytosol | 6.2.1.3 | (peg.1307) or (peg.1759) | -
rxn10213: stearoyl-1-acylglycerol-3-phosphate O-acyltransferase | strcoa + 1-octadecanoyl-sn-glycerol 3-phosphate → CoA + 1,2-dioctadecanoyl-sn-glycerol 3-phosphate | cytosol | 2.3.1.51 | peg.3064 | -
rxn08311: CDP-diacylglycerol synthetase (n-C18:0) | CTP + 1,2-dioctadecanoyl-sn-glycerol 3-phosphate ⇌ PPi + CDP-1,2-dioctadecanoylglycerol | cytosol | 2.7.7.41 | peg.220 | -
rxn08204: CDP-Diacylglycerol pyrophostatase (n-C18:0) | H2O + CDP-1,2-dioctadecanoylglycerol → CMP + 1,2-dioctadecanoyl-sn-glycerol 3-phosphate | cytosol | 3.6.1.26 | peg.3918 | -
rxn08299: diacylglycerol kinase (n-C18:0) | ATP + 1,2-Diacyl-sn-glycerol dioctadecanoyl ⇌ ADP + 1,2-dioctadecanoyl-sn-glycerol 3-phosphate | cytosol | 2.7.1.107 | peg.4074 | -
rxn09128: Phospholipase A1 (phosphatidate, n-C18:0) (periplasm) | H2O + 1,2-dioctadecanoyl-sn-glycerol 3-phosphate ⇌ H+ + ocdca + 2-octadecanoyl-sn-glycerol 3-phosphate | cytosol | 3.1.1.32 | peg.3816 | -
rxn09142: Phospholipase A1 (phosphatidylglycerol, n-C18:0) (periplasm) | H2O + Phosphatidylglycerol dioctadecanoyl ⇌ H+ + ocdca + 2-Acyl-sn-glycero-3-phosphoglycerol octadecanoyl | cytosol | 3.1.1.32 | peg.3816 | -
rxn08822: Lysophospholipase L2 (2-acylglycerophosphotidate, n-C18:0) | H2O + 2-octadecanoyl-sn-glycerol 3-phosphate ⇌ H+ + Glycerol-3-phosphate + ocdca | cytosol | 3.1.1.5 | peg.3820 | -
rxn08547: glycerol-3-phosphate acyltransferase (C14:0) | Glycerol-3-phosphate + Myristoyl-ACP → ACP + 1-tetradecanoyl-sn-glycerol 3-phosphate | cytosol | 2.3.1.15 | (peg.1153 and peg.3098) or (peg.4073) | -
rxn05408: 2-methylpropionyl-CoA:[acyl-carrier-protein] transferase | Isobutyryl-CoA + ACP ⇌ CoA + isobutyryl-ACP | cytosol | 2.3.1.0 | peg.1155 | -
rxn05409: 2-methylpropionyl-ACP:malonyl-[acyl-carrier-protein] C-acyltransferase (decarboxylating) | H+ + Malonyl-acyl-carrierprotein- + isobutyryl-ACP → CO2 + ACP + 4-methyl-3-oxo-pentanoyl-ACP | cytosol | 2.3.1.0 | peg.1154 and peg.1158 | -
rxn05383: 3-methylbutanoyl-CoA:[acyl-carrier-protein] transferase | Isovaleryl-CoA + ACP ⇌ CoA + isovaleryl-ACP | cytosol | 2.3.1.0 | peg.1155 | -
rxn05384: 3-methylbutanoyl-ACP:malonyl-[acyl-carrier-protein] C-acyltransferase (decarboxylating) | H+ + Malonyl-acyl-carrierprotein- + isovaleryl-ACP → CO2 + ACP + 5-methyl-3-oxo-hexanoyl-ACP | cytosol | 2.3.1.0 | peg.1154 and peg.1158 | -
rxn05456: 14-methyl-pentadecanoyl-ACP:[acyl-carrier-protein] transferase | CoA + 14-methyl-pentadecanoyl-ACP ⇌ fa6coa + ACP | cytosol | 2.3.1.0 | peg.1155 | -
rxn10219: isohexadecanoyl-1-acylglycerol-3-phosphate O-acyltransferase | fa6coa + 1-isohexadecanoyl-sn-glycerol 3-phosphate → CoA + 1,2-diisohexadecanoyl-sn-glycerol 3-phosphate | cytosol | 2.3.1.51 | peg.3064 | -
rxn10225: isohexadecanoyl-phosphatidate cytidylyltransferase | CTP + 1,2-diisohexadecanoyl-sn-glycerol 3-phosphate ⇌ PPi + CDP-1,2-diisohexadecanoylglycerol | cytosol | 2.7.7.41 | peg.220 | -
rxn10264: isohexadecanoyl-CDPdiacylglycerol:sn-glycerol-3-phosphate 3-phosphatidyltransferase | Glycerol-3-phosphate + CDP-1,2-diisohexadecanoylglycerol ⇌ CMP + Diisohexadecanoylphosphatidylglycerophosphate | cytosol | 2.7.8.5 | peg.1880 | -
rxn10270: isohexadecanoyl-Phosphatidylglycerophosphate phosphohydrolase | H2O + Diisohexadecanoylphosphatidylglycerophosphate → Phosphate + H+ + Diisohexadecanoylphosphatidylglycerol | cytosol | 3.1.3.27 | (peg.405) or (peg.1656) | -
rxn10231: isohexadecanoyl-CDPdiacylglycerol-serine O-phosphatidyltransferase | L-Serine + CDP-1,2-diisohexadecanoylglycerol → CMP + H+ + Diisohexadecanoylphosphatidylserine | cytosol | 2.7.8.8 | peg.2566 | -
rxn10237: isohexadecanoyl-phosphatidylserine decarboxylase | 2 H+ + Diisohexadecanoylphosphatidylserine ⇌ CO2 + Diisohexadecanoylphosphatidylethanolamine | cytosol | 4.1.1.65 | peg.4185 | -
rxn10258: isohexadecanoyl-Diacylglycerol kinase | ATP + 1,2-Diisohexadecanoyl-sn-glycerol ⇌ ADP + 1,2-diisohexadecanoyl-sn-glycerol 3-phosphate | cytosol | 2.7.1.107 | peg.4074 | -
rxn10210: isohexadecanoyl-glycerol-3-phosphate O-acyltransferase | Glycerol-3-phosphate + fa6coa → CoA + 1-isohexadecanoyl-sn-glycerol 3-phosphate | cytosol | 2.3.1.15 | (peg.1153 and peg.3098) or (peg.4073) | -
rxn05455: 12-methyl-tridecanoyl-ACP:[acyl-carrier-protein] transferase | CoA + 12-methyl-tridecanoyl-ACP ⇌ fa1coa + ACP | cytosol | 2.3.1.0 | peg.1155 | -
rxn10207: isotetradecanoyl-glycerol-3-phosphate O-acyltransferase | Glycerol-3-phosphate + fa1coa → CoA + 1-isotetradecanoyl-sn-glycerol 3-phosphate | cytosol | 2.3.1.15 | (peg.1153 and peg.3098) or (peg.4073) | -
rxn10216: isotetradecanoyl-1-acylglycerol-3-phosphate O-acyltransferase | fa1coa + 1-isotetradecanoyl-sn-glycerol 3-phosphate → CoA + 1,2-diisotetradecanoyl-sn-glycerol 3-phosphate | cytosol | 2.3.1.51 | peg.3064 | -
rxn10255: isotetradecanoyl-Diacylglycerol kinase | ATP + 1,2-Diisotetradecanoyl-sn-glycerol ⇌ ADP + 1,2-diisotetradecanoyl-sn-glycerol 3-phosphate | cytosol | 2.7.1.107 | peg.4074 | -
rxn10222: isotetradecanoyl-phosphatidate cytidylyltransferase | CTP + 1,2-diisotetradecanoyl-sn-glycerol 3-phosphate ⇌ PPi + CDP-1,2-diisotetradecanoylglycerol | cytosol | 2.7.7.41 | peg.220 | -
rxn10261: isotetradecanoyl-CDPdiacylglycerol:sn-glycerol-3-phosphate 3-phosphatidyltransferase | Glycerol-3-phosphate + CDP-1,2-diisotetradecanoylglycerol ⇌ CMP + Diisotetradecanoylphosphatidylglycerophosphate | cytosol | 2.7.8.5 | peg.1880 | -
rxn10267: isotetradecanoyl-Phosphatidylglycerophosphate phosphohydrolase | H2O + Diisotetradecanoylphosphatidylglycerophosphate → Phosphate + H+ + Diisotetradecanoylphosphatidylglycerol | cytosol | 3.1.3.27 | (peg.405) or (peg.1656) | -
rxn10228: isotetradecanoyl-CDPdiacylglycerol-serine O-phosphatidyltransferase | L-Serine + CDP-1,2-diisotetradecanoylglycerol → CMP + H+ + Diisotetradecanoylphosphatidylserine | cytosol | 2.7.8.8 | peg.2566 | -
rxn10234: isotetradecanoyl-phosphatidylserine decarboxylase | 2 H+ + Diisotetradecanoylphosphatidylserine ⇌ CO2 + Diisotetradecanoylphosphatidylethanolamine | cytosol | 4.1.1.65 | peg.4185 | -
rxn05458: hexadecanoyl-ACP:[acyl-carrier-protein] transferase | CoA + hexadecanoyl-acp ⇌ Palmitoyl-CoA + ACP | cytosol | 2.3.1.2 | peg.1155 | -
rxn10202: palmitoyl-glycerol-3-phosphate O-acyltransferase | Glycerol-3-phosphate + Palmitoyl-CoA → CoA + 1-hexadecanoyl-sn-glycerol 3-phosphate | cytosol | 2.3.1.15 | (peg.1153 and peg.3098) or (peg.4073) | -
rxn09147: Phospholipase A2 (phosphatidate, n-C16:0) (periplasm) | H2O + 1,2-dihexadecanoyl-sn-glycerol 3-phosphate ⇌ H+ + Palmitate + 1-hexadecanoyl-sn-glycerol 3-phosphate | cytosol | 3.1.1.4 | peg.3816 | -
rxn09140: Phospholipase A1 (phosphatidylglycerol, n-C16:0) (periplasm) | H2O + Phosphatidylglycerol dihexadecanoyl ⇌ H+ + Palmitate + 2-Acyl-sn-glycero-3-phosphoglycerol hexadecanoyl | cytosol | 3.1.1.32 | peg.3816 | -
rxn08813: Lysophospholipase L1 (2-acylglycerophosphoglycerol, n-C16:0) (periplasm) | H2O + 1-Acyl-sn-glycero-3-phosphoglycerol hexadecanoyl ⇌ H+ + Palmitate + Glycerophosphoglycerol | cytosol | 3.1.1.5 | peg.3820 | -
rxn09161: Phospholipase A2 (phosphatidylglycerol, n-C16:0) (periplasm) | H2O + Phosphatidylglycerol dihexadecanoyl ⇌ H+ + Palmitate + 1-Acyl-sn-glycero-3-phosphoglycerol hexadecanoyl | cytosol | 3.1.1.4 | peg.3816 | -
rxn09154: Phospholipase A2 (phosphatidylethanolamine, n-C16:0) (periplasm) | H2O + phosphatidylethanolamine dihexadecanoyl ⇌ H+ + Palmitate + 1-Acyl-sn-glycero-3-phosphoethanolamine hexadecanoyl | cytosol | 3.1.1.4 | peg.3816 | -
rxn08820: Lysophospholipase L2 (2-acylglycerophosphotidate, n-C16:0) | H2O + 2-hexadecanoyl-sn-glycerol 3-phosphate ⇌ H+ + Glycerol-3-phosphate + Palmitate | cytosol | 3.1.1.5 | peg.3820 | -
rxn08818: Lysophospholipase L2 (2-acylglycerophosphotidate, n-C14:0) | H2O + 2-tetradecanoyl-sn-glycerol 3-phosphate ⇌ H+ + Glycerol-3-phosphate + Myristic acid | cytosol | 3.1.1.5 | peg.3820 | -
rxn10208: isopentadecanoyl-glycerol-3-phosphate O-acyltransferase | Glycerol-3-phosphate + fa3coa → CoA + 1-isopentadecanoyl-sn-glycerol 3-phosphate | cytosol | 2.3.1.15 | (peg.1153 and peg.3098) or (peg.4073) | -
rxn10217: isopentadecanoyl-1-acylglycerol-3-phosphate O-acyltransferase | fa3coa + 1-isopentadecanoyl-sn-glycerol 3-phosphate → CoA + 1,2-diisopentadecanoyl-sn-glycerol 3-phosphate | cytosol | 2.3.1.51 | peg.3064 | -
rxn10223: isopentadecanoyl-phosphatidate cytidylyltransferase | CTP + 1,2-diisopentadecanoyl-sn-glycerol 3-phosphate ⇌ PPi + CDP-1,2-diisopentadecanoylglycerol | cytosol | 2.7.7.41 | peg.220 | -
rxn10262: isopentadecanoyl-CDPdiacylglycerol:sn-glycerol-3-phosphate 3-phosphatidyltransferase | Glycerol-3-phosphate + CDP-1,2-diisopentadecanoylglycerol ⇌ CMP + Diisopentadecanoylphosphatidylglycerophosphate | cytosol | 2.7.8.5 | peg.1880 | -
rxn10268: isopentadecanoyl-Phosphatidylglycerophosphate phosphohydrolase | H2O + Diisopentadecanoylphosphatidylglycerophosphate → Phosphate + H+ + Diisopentadecanoylphosphatidylglycerol | cytosol | 3.1.3.27 | (peg.405) or (peg.1656) | -
rxn10229: isopentadecanoyl-CDPdiacylglycerol-serine O-phosphatidyltransferase | L-Serine + CDP-1,2-diisopentadecanoylglycerol → CMP + H+ + Diisopentadecanoylphosphatidylserine | cytosol | 2.7.8.8 | peg.2566 | -
rxn10235: isopentadecanoyl-phosphatidylserine decarboxylase | 2 H+ + Diisopentadecanoylphosphatidylserine ⇌ CO2 + Diisopentadecanoylphosphatidylethanolamine | cytosol | 4.1.1.65 | peg.4185 | -
rxn10256: isopentadecanoyl-Diacylglycerol kinase | ATP + 1,2-Diisopentadecanoyl-sn-glycerol ⇌ ADP + 1,2-diisopentadecanoyl-sn-glycerol 3-phosphate | cytosol | 2.7.1.107 | peg.4074 | -
rxn08556: glycerol-3-phosphate dehydrogenase (ubiquinone-8) | Glycerol-3-phosphate + Ubiquinone-8 → Glycerone-phosphate + Ubiquinol-8 | cytosol | 1.1.5.3, 1.1.99.5 | (peg.2207 and peg.2208 and peg.2209) or (peg.3405) | -
rxn09108: Phosphatidylglycerol synthase (n-C12:0) | Glycerol-3-phosphate + CDP-1,2-didodecanoylglycerol ⇌ CMP + Phosphatidylglycerophosphate didodecanoyl | cytosol | 2.7.8.5 | peg.1880 | -
rxn09101: phosphatidylglycerol phosphate phosphatase (n-C14:0) | H2O + Phosphatidylglycerophosphate didodecanoyl → Phosphate + H+ + Phosphatidylglycerol didodecanoyl | cytosol | 3.1.3.27 | (peg.405) or (peg.1656) | -
rxn09137: Phospholipase A1 (phosphatidylglycerol, n-C12:0) (periplasm) | H2O + Phosphatidylglycerol didodecanoyl ⇌ H+ + ddca + 2-Acyl-sn-glycero-3-phosphoglycerol dodecanoyl | cytosol | 3.1.1.32 | peg.3816 | -
rxn09130: Phospholipase A1 (phosphatidylethanolamine, n-C12:0) (periplasm) | H2O + phosphatidylethanolamine didodecanoyl ⇌ H+ + ddca + 2-Acyl-sn-glycero-3-phosphoethanolamine dodecanoyl | cytosol | 3.1.1.32 | peg.3816 | -
rxn08810: Lysophospholipase L1 (2-acylglycerophosphoglycerol, n-C12:0) (periplasm) | H2O + 1-Acyl-sn-glycero-3-phosphoglycerol dodecanoyl ⇌ H+ + ddca + Glycerophosphoglycerol | cytosol | 3.1.1.5 | peg.3820 | -
rxn08803: Lysophospholipase L1 (2-acylglycerophosphoethanolamine, n-C12:0) (periplasm) | H2O + 1-Acyl-sn-glycero-3-phosphoethanolamine dodecanoyl ⇌ H+ + Glycerophosphoethanolamine + ddca | cytosol | 3.1.1.5 | peg.3820 | -
rxn08842: Lysophospholipase L2 (2-acylglycerophosphoethanolamine, n-C16:1) | H2O + 2-Acyl-sn-glycero-3-phosphoethanolamine hexadec-9-enoyl ⇌ H+ + Glycerophosphoethanolamine + hexadecenoate | cytosol | 3.1.1.5 | peg.3820 | -
rxn08807: Lysophospholipase L1 (2-acylglycerophosphoethanolamine, n-C16:1) (periplasm) | H2O + 1-Acyl-sn-glycero-3-phosphoethanolamine hexadec-9-enoyl ⇌ H+ + Glycerophosphoethanolamine + hexadecenoate | cytosol | 3.1.1.5 | peg.3820 | -
rxn08809: Lysophospholipase L1 (2-acylglycerophosphoethanolamine, n-C18:1) (periplasm) | H2O + L-2-Lysophosphatidylethanolamine ⇌ H+ + Glycerophosphoethanolamine + octadecenoate | cytosol | 3.1.1.5 | peg.3820 | -
rxn08844: Lysophospholipase L2 (2-acylglycerophosphoethanolamine, n-C18:1) | H2O + 2-Acyl-sn-glycero-3-phosphoethanolamine octadec-11-enoyl ⇌ H+ + Glycerophosphoethanolamine + octadecenoate | cytosol | 3.1.1.5 | peg.3820 | -
rxn08805: Lysophospholipase L1 (2-acylglycerophosphoethanolamine, n-C14:1) (periplasm) | H2O + 1-Acyl-sn-glycero-3-phosphoethanolamine tetradec-7-enoyl ⇌ H+ + Glycerophosphoethanolamine + tetradecenoate | cytosol | 3.1.1.5 | peg.3820 | -
rxn08840: Lysophospholipase L2 (2-acylglycerophosphoethanolamine, n-C14:1) | H2O + 2-Acyl-sn-glycero-3-phosphoethanolamine tetradec-7-enoyl ⇌ H+ + Glycerophosphoethanolamine + tetradecenoate | cytosol | 3.1.1.5 | peg.3820 | -
rxn08806: Lysophospholipase L1 (2-acylglycerophosphoethanolamine, n-C16:0) (periplasm) | H2O + 1-Acyl-sn-glycero-3-phosphoethanolamine hexadecanoyl ⇌ H+ + Palmitate + Glycerophosphoethanolamine | cytosol | 3.1.1.5 | peg.3820 | -
rxn08841: Lysophospholipase L2 (2-acylglycerophosphoethanolamine, n-C16:0) | H2O + 2-Acyl-sn-glycero-3-phosphoethanolamine (n-C16:0) ⇌ H+ + Palmitate + Glycerophosphoethanolamine | cytosol | 3.1.1.5 | peg.3820 | -
rxn10162: Hexadecanoate transport via proton symport | H+ [extracellular] + Palmitate [extracellular] ⇌ H+ [cytosol] + Palmitate [cytosol] | several | - | peg.2314 | -
rxn09133: Phospholipase A1 (phosphatidylethanolamine, n-C16:0) (periplasm) | H2O + phosphatidylethanolamine dihexadecanoyl ⇌ H+ + Palmitate + 2-Acyl-sn-glycero-3-phosphoethanolamine (n-C16:0) | cytosol | 3.1.1.32 | peg.3816 | -
rxn08799: Lysophospholipase L1 (2-acylglycerophosphotidate, n-C16:0) (periplasm) | H2O + 1-hexadecanoyl-sn-glycerol 3-phosphate ⇌ H+ + Glycerol-3-phosphate + Palmitate | cytosol | 3.1.1.5 | peg.3820 | -
rxn10206: anteisoheptadecanoyl-glycerol-3-phosphate O-acyltransferase | Glycerol-3-phosphate + fa12coa → CoA + 1-anteisoheptadecanoyl-sn-glycerol 3-phosphate | cytosol | 2.3.1.15 | (peg.1153 and peg.3098) or (peg.4073) | -
rxn10215: anteisoheptadecanoyl-1-acylglycerol-3-phosphate O-acyltransferase | fa12coa + 1-anteisoheptadecanoyl-sn-glycerol 3-phosphate → CoA + 1,2-dianteisoheptadecanoyl-sn-glycerol 3-phosphate | cytosol | 2.3.1.51 | peg.3064 | -
rxn10221: anteisoheptadecanoyl-phosphatidate cytidylyltransferase | CTP + 1,2-dianteisoheptadecanoyl-sn-glycerol 3-phosphate ⇌ PPi + CDP-1,2-dianteisoheptadecanoylglycerol | cytosol | 2.7.7.41 | peg.220 | -
rxn10227: anteisoheptadecanoyl-CDPdiacylglycerol-serine O-phosphatidyltransferase | L-Serine + CDP-1,2-dianteisoheptadecanoylglycerol → CMP + H+ + Dianteisoheptadecanoylphosphatidylserine | cytosol | 2.7.8.8 | peg.2566 | -
rxn10233: anteisoheptadecanoyl-phosphatidylserine decarboxylase | 2 H+ + Dianteisoheptadecanoylphosphatidylserine ⇌ CO2 + Dianteisoheptadecanoylphosphatidylethanolamine | cytosol | 4.1.1.65 | peg.4185 | -
rxn10260: anteisoheptadecanoyl-CDPdiacylglycerol:sn-glycerol-3-phosphate 3-phosphatidyltransferase | Glycerol-3-phosphate + CDP-1,2-dianteisoheptadecanoylglycerol ⇌ CMP + Dianteisoheptadecanoylphosphatidylglycerophosphate | cytosol | 2.7.8.5 | peg.1880 | -
rxn10266: anteisoheptadecanoyl-Phosphatidylglycerophosphate phosphohydrolase | H2O + Dianteisoheptadecanoylphosphatidylglycerophosphate → Phosphate + H+ + Dianteisoheptadecanoylphosphatidylglycerol | cytosol | 3.1.3.27 | (peg.405) or (peg.1656) | -
rxn10338: anteisoheptadecanoyl-cardiolipin synthase | 2 Dianteisoheptadecanoylphosphatidylglycerol ⇌ Glycerol + Anteisoheptadecanoylcardiolipin (B. subtilis) | cytosol | - | (peg.1110) or (peg.1685) or (peg.777) | -
rxn10341: anteisopentadecanoyl-cardiolipin synthase | 2 Dianteisopentadecanoylphosphatidylglycerol ⇌ Glycerol + Anteisopentadecanoylcardiolipin (B. subtilis) | cytosol | - | (peg.1110) or (peg.1685) or (peg.777) | -
rxn10336: stearoyl-cardiolipin synthase | 2 Phosphatidylglycerol dioctadecanoyl ⇌ Glycerol + Stearoylcardiolipin (B. subtilis) | cytosol | - | (peg.1110) or (peg.1685) or (peg.777) | -
rxn05581: glycerol transport in/out via diffusion reversible | Glycerol [cytosol] ⇌ Glycerol [extracellular] | several | - | peg.3941 | -
rxn10335: myristoyl-cardiolipin synthase | 2 Phosphatidylglycerol ditetradecanoyl ⇌ Glycerol + Myristoylcardiolipin (B. subtilis) | cytosol | - | (peg.1110) or (peg.1685) or (peg.777) | -
rxn10254: anteisoheptadecanoyl-Diacylglycerol kinase | ATP + 1,2-Dianteisoheptadecanoyl-sn-glycerol ⇌ ADP + 1,2-dianteisoheptadecanoyl-sn-glycerol 3-phosphate | cytosol | 2.7.1.107 | peg.4074 | -
rxn08796: Lysophospholipase L1 (2-acylglycerophosphotidate, n-C12:0) (periplasm) | H2O + 1-dodecanoyl-sn-glycerol 3-phosphate ⇌ H+ + Glycerol-3-phosphate + ddca | cytosol | 3.1.1.5 | peg.3820 | -
rxn10203: myristoyl-glycerol-3-phosphate O-acyltransferase | Glycerol-3-phosphate + Myristoyl-CoA → CoA + 1-tetradecanoyl-sn-glycerol 3-phosphate | cytosol | 2.3.1.15 | (peg.1153 and peg.3098) or (peg.4073) | -
rxn09145: Phospholipase A2 (phosphatidate, n-C14:0) (periplasm) | H2O + 1,2-ditetradecanoyl-sn-glycerol 3-phosphate ⇌ H+ + Myristic acid + 1-tetradecanoyl-sn-glycerol 3-phosphate | cytosol | 3.1.1.4 | peg.3816 | -
rxn09159: Phospholipase A2 (phosphatidylglycerol, n-C14:0) (periplasm) | H2O + Phosphatidylglycerol ditetradecanoyl ⇌ H+ + Myristic acid + 1-Acyl-sn-glycero-3-phosphoglycerol tetradecanoyl | cytosol | 3.1.1.4 | peg.3816 | -
rxn05736: fatty-acid--CoA ligase (tetradecanoate) | ATP + CoA + H+ + Myristic acid → PPi + AMP + Myristoyl-CoA | cytosol | 6.2.1.3 | (peg.1307) or (peg.1759) | -
rxn10212: myristoyl-1-acylglycerol-3-phosphate O-acyltransferase | Myristoyl-CoA + 1-tetradecanoyl-sn-glycerol 3-phosphate → CoA + 1,2-ditetradecanoyl-sn-glycerol 3-phosphate | cytosol | 2.3.1.51 | peg.3064 | -
rxn08307: CDP-diacylglycerol synthetase (n-C14:0) | CTP + 1,2-ditetradecanoyl-sn-glycerol 3-phosphate ⇌ PPi + CDP-1,2-ditetradecanoylglycerol | cytosol | 2.7.7.41 | peg.220 | -
rxn09206: Phosphatidylserine syntase (n-C14:0) | L-Serine + CDP-1,2-ditetradecanoylglycerol → CMP + H+ + phosphatidylserine ditetradecanoyl | cytosol | 2.7.8.8 | peg.2566 | -
rxn09198: Phosphatidylserine decarboxylase (n-C14:0) | 2 H+ + phosphatidylserine ditetradecanoyl ⇌ CO2 + phosphatidylethanolamine ditetradecanoyl | cytosol | 4.1.1.65 | peg.4185 | -
rxn09152: Phospholipase A2 (phosphatidylethanolamine, n-C14:0) (periplasm) | H2O + phosphatidylethanolamine ditetradecanoyl ⇌ H+ + Myristic acid + 1-Acyl-sn-glycero-3-phosphoethanolamine tetradecanoyl | cytosol | 3.1.1.4 | peg.3816 | -
rxn08811: Lysophospholipase L1 (2-acylglycerophosphoglycerol, n-C14:0) (periplasm) | H2O + 1-Acyl-sn-glycero-3-phosphoglycerol tetradecanoyl ⇌ H+ + Glycerophosphoglycerol + Myristic acid | cytosol | 3.1.1.5 | peg.3820 | -
rxn08851: Lysophospholipase L2 (2-acylglycerophosphoglycerol, n-C18:1) | H2O + 2-Acyl-sn-glycero-3-phosphoglycerol octadec-11-enoyl ⇌ H+ + Glycerophosphoglycerol + octadecenoate | cytosol | 3.1.1.5 | peg.3820 | -
rxn08814: Lysophospholipase L1 (2-acylglycerophosphoglycerol, n-C16:1) (periplasm) | H2O + 1-Acyl-sn-glycero-3-phosphoglycerol hexadec-9-enoyl ⇌ H+ + Glycerophosphoglycerol + hexadecenoate | cytosol | 3.1.1.5 | peg.3820 | -
rxn08816: Lysophospholipase L1 (2-acylglycerophosphoglycerol, n-C18:1) (periplasm) | H2O + 1-Acyl-sn-glycero-3-phosphoglycerol octadec-11-enoyl ⇌ H+ + Glycerophosphoglycerol + octadecenoate | cytosol | 3.1.1.5 | peg.3820 | -
rxn08845: Lysophospholipase L2 (2-acylglycerophosphoglycerol, n-C12:0) | H2O + 2-Acyl-sn-glycero-3-phosphoglycerol dodecanoyl ⇌ H+ + ddca + Glycerophosphoglycerol | cytosol | 3.1.1.5 | peg.3820 | -
rxn09151: Phospholipase A2 (phosphatidylethanolamine, n-C12:0) (periplasm) | H2O + phosphatidylethanolamine didodecanoyl ⇌ H+ + ddca + 1-Acyl-sn-glycero-3-phosphoethanolamine dodecanoyl | cytosol | 3.1.1.4 | peg.3816 | -
rxn09123: Phospholipase A1 (phosphatidate, n-C12:0) (periplasm) | H2O + 1,2-didodecanoyl-sn-glycerol 3-phosphate ⇌ H+ + ddca + 2-dodecanoyl-sn-glycerol 3-phosphate | cytosol | 3.1.1.32 | peg.3816 | -
rxn08817: Lysophospholipase L2 (2-acylglycerophosphotidate, n-C12:0) | H2O + 2-dodecanoyl-sn-glycerol 3-phosphate ⇌ H+ + Glycerol-3-phosphate + ddca | cytosol | 3.1.1.5 | peg.3820 | -
rxn08549: glycerol-3-phosphate acyltransferase (C16:0) | Glycerol-3-phosphate + Palmitoyl-ACP → ACP + 1-hexadecanoyl-sn-glycerol 3-phosphate | cytosol | 2.3.1.15 | (peg.1153 and peg.3098) or (peg.4073) | -
rxn05453: 13-methyl-tetra-decanoyl-ACP:[acyl-carrier-protein] transferase | CoA + 13-methyl-tetra-decanoyl-ACP ⇌ fa3coa + ACP | cytosol | 2.3.1.0 | peg.1155 | -
rxn05451: 12-methyl-tetra-decanoyl-ACP:[acyl-carrier-protein] transferase | CoA + 12-methyl-tetra-decanoyl-ACP ⇌ fa4coa + ACP | cytosol | 2.3.1.0 | peg.1155 | -
rxn10209: anteisopentadecanoyl-glycerol-3-phosphate O-acyltransferase | Glycerol-3-phosphate + fa4coa → CoA + 1-anteisopentadecanoyl-sn-glycerol 3-phosphate | cytosol | 2.3.1.15 | (peg.1153 and peg.3098) or (peg.4073) | -
rxn10218: anteisopentadecanoyl-1-acylglycerol-3-phosphate O-acyltransferase | fa4coa + 1-anteisopentadecanoyl-sn-glycerol 3-phosphate → CoA + 1,2-dianteisopentadecanoyl-sn-glycerol 3-phosphate | cytosol | 2.3.1.51 | peg.3064 | -
rxn10257: anteisopentadecanoyl-Diacylglycerol kinase | ATP + 1,2-Dianteisopentadecanoyl-sn-glycerol ⇌ ADP + 1,2-dianteisopentadecanoyl-sn-glycerol 3-phosphate | cytosol | 2.7.1.107 | peg.4074 | -
rxn10224: anteisopentadecanoyl-phosphatidate cytidylyltransferase | CTP + 1,2-dianteisopentadecanoyl-sn-glycerol 3-phosphate ⇌ PPi + CDP-1,2-dianteisopentadecanoylglycerol | cytosol | 2.7.7.41 | peg.220 | -
rxn10230: anteisopentadecanoyl-CDPdiacylglycerol-serine O-phosphatidyltransferase | L-Serine + CDP-1,2-dianteisopentadecanoylglycerol → CMP + H+ + Dianteisopentadecanoylphosphatidylserine | cytosol | 2.7.8.8 | peg.2566 | -
rxn10236: anteisopentadecanoyl-phosphatidylserine decarboxylase | 2 H+ + Dianteisopentadecanoylphosphatidylserine ⇌ CO2 + Dianteisopentadecanoylphosphatidylethanolamine | cytosol | 4.1.1.65 | peg.4185 | -